One subsystem of P1_B3 (Mvgnu/glyclact), a genome-scale metabolic model of an organism or community that the file does not name: 3 reactions and 3 genes.
The model file names no subsystems; reactions are grouped by the subsystem or pathway that their identifiers have in BiGG, VMH, KEGG or MetaCyc, so a group may be only a fragment of its pathway.

- Adenosyl cobinamide + GTP ⇌ Adenosyl cobinamide phosphate + GDP + H+ in the cytosol. GDOCBIK, encoded by BBFJKGGH_01313 or BBFJKGGH_01316.
- S-Adenosyl-L-methionine + 7 H+ + Uroporphyrinogen III → S-Adenosyl-L-homocysteine + Precorrin-1 in the cytosol. SAMU3, encoded by BBFJKGGH_01973.
- S-Adenosyl-L-methionine + Precorrin-1 → S-Adenosyl-L-homocysteine + Dihydrosirohydrochlorin + 8 H+ in the cytosol. ALMPC, encoded by BBFJKGGH_01973.

Subsystem: Vitamin B12 and protoheme metabolism